De Novo Triacylglycerol Biosynthesis TG(18:1(11Z)/18:2(9Z,12Z)/18:1(9Z)) (SMP0021922, PW022797)

Organism: Homo sapiens
Category: Metabolite Pathway / Metabolic

Summary:
A triglyceride (TG, triacylglycerol, TAG, or triacylglyceride) is an ester derived from glycerol and three fatty acids. Triglycerides are the main constituents of body fat in humans and other animals, as well as vegetable fat. They are also present in the blood to enable the bidirectional transference of adipose fat and blood glucose from the liver, and are a major component of human skin oils. (Wikipedia) De novo biosynthesis of triglycerides is also known as the phosphatidic acid pathway, and it is mainly associated with the liver and adipose tissue. All membrane-localized enzymes are coloured dark green in the image. First, dihydroxyacetone phosphate (or glycerone phosphate) from glycolysis is used by the cytosolic enzyme glycerol-3-phosphate dehydrogenase [NAD(+)] to synthesize sn-glycerol 3-phosphate. Second, the mitochondrial outer membrane enzyme glycerol-3-phosphate acyltransferase esterifies an acyl-group to the sn-1 position of sn-glycerol 3-phosphate to form 1-acyl-sn-glycerol 3-phosphate (lysophosphatidic acid or LPA). The next three steps are localized to the endoplasmic reticulum membrane. The enzyme 1-acyl-sn-glycerol-3-phosphate acyltransferase converts LPA into phosphatidic acid (1,2-diacyl-sn-glycerol 3-phosphate) by esterifying an acyl-group to the sn-2 position of the glycerol backbone. Next, magnesium-dependent phosphatidate phosphatase catalyzes the conversion of phosphatidic acid into diacylglycerol. Last, the enzyme diacylglycerol O-acyltransferase synthesizes triacylglycerol from diacylglycerol and a fatty acyl-CoA.

Reactions:
1. NADH + Dihydroxyacetone phosphate + Hydrogen Ion => NAD + Glycerol 3-phosphate; catalyst: Glycerol-3-phosphate dehydrogenase [NAD(+)], cytoplasmic (GPD1)
2. Glycerol 3-phosphate + cis-Vaccenoyl-CoA => Coenzyme A + LPA(18:1(11Z)/0:0); catalyst: Glycerol-3-phosphate acyltransferase 1, mitochondrial (GPAM)
3. Linoleoyl-CoA + LPA(18:1(11Z)/0:0) => Coenzyme A + PA(18:1(11Z)/18:2(9Z,12Z)); catalyst: 1-acyl-sn-glycerol-3-phosphate acyltransferase alpha (AGPAT1)
4. Water + PA(18:1(11Z)/18:2(9Z,12Z)) => DG(18:1(11Z)/18:2(9Z,12Z)/0:0) + Phosphate; catalyst: Phosphatidate phosphatase LPIN1 (LPIN1)
5. DG(18:1(11Z)/18:2(9Z,12Z)/0:0) + Oleoyl-CoA => Coenzyme A + TG(18:1(11Z)/18:2(9Z,12Z)/18:1(9Z)); catalyst: Diacylglycerol O-acyltransferase 1 (DGAT1)

Linked pathways:
Glycolysis via Dihydroxyacetone phosphate

Proteins:
Glycerol-3-phosphate acyltransferase 1, mitochondrial (GPAM, Q9HCL2); Glycerol-3-phosphate dehydrogenase [NAD(+)], cytoplasmic (GPD1, P21695); 1-acyl-sn-glycerol-3-phosphate acyltransferase alpha (AGPAT1, Q99943); Diacylglycerol O-acyltransferase 1 (DGAT1, O75907); Phosphatidate phosphatase LPIN1 (LPIN1, Q14693)

Metabolites:
Coenzyme A; DG(18:1(11Z)/18:2(9Z,12Z)/0:0); Dihydroxyacetone phosphate; Glycerol 3-phosphate; Hydrogen Ion; LPA(18:1(11Z)/0:0); Linoleoyl-CoA; NAD; NADH; Oleoyl-CoA; PA(18:1(11Z)/18:2(9Z,12Z)); Phosphate; TG(18:1(11Z)/18:2(9Z,12Z)/18:1(9Z)); Water; cis-Vaccenoyl-CoA

References:
PMID 18238778, PMID 21873652, PMID 16214399, PMID 8944226, PMID 24549054, PMID 7772607, PMID 14702039, PMID 17974005